One subsystem of model_Cparapsilosis_Clean (Jeong-Ih-Shin/polymicrobial-otitis-gem), a genome-scale metabolic model of an organism or community that the file does not name: 23 reactions and 8 genes.

1. L-2-Amino-3-oxobutanoic acid => Aminoacetone + CO2, EC 1.1.1.381
   C03508_L-2-Amino-3-oxobutanoic acid → C00011 + C01888_Aminoacetone  (mitochondria)
   Genes: CPAR2_400990

2. 2-Aminobut-2-enoate <=> 2-Iminobutanoate, EC 4.3.1.19
   C17234_2-Aminobut-2-enoate ⇌ C20905_2-Iminobutanoate  (cytoplasmic)
   Genes: CPAR2_104810 or CPAR2_213940 or CPAR2_304120

3. 2-Iminobutanoate + H2O <=> 2-Oxobutanoate + Ammonia, EC 3.5.99.10, 4.3.1.19
   C20905_2-Iminobutanoate + C00001 ⇌ C00014_Ammonia + C00109_2-Oxobutanoate  (cytoplasmic)
   Genes: CPAR2_104810 or CPAR2_304120 or CPAR2_213940

4. 2-Iminopropanoate + H2O <=> Pyruvate + Ammonia, EC 3.5.99.10, 4.3.1.17
   C20904_2-Iminopropanoate + C00001 ⇌ C00014_Ammonia + C00022_Pyruvate  (cytoplasmic)
   Genes: CPAR2_213940 or CPAR2_400460

5. Ammonia + HCO3- <=> Carbamate + H2O
   C00014_Ammonia + C00080_H+ + C00288_HCO3- ⇌ C01563_Carbamate + C00001  (cytoplasmic)

6. 5-Hydroxyisourate + H+ + H2O => (R)(-)-Allantoin + CO2
   C11821_5-Hydroxyisourate + C00001 → C02348_(R)(-)-Allantoin + C00011  (cytoplasmic)

7. Dehydroalanine + H2O => Pyruvate + Ammonia
   C02218_Dehydroalanine + C00001 → C00014_Ammonia + C00022_Pyruvate  (cytoplasmic)

8. 2-Aminobut-2-enoate + H2O <=> 2-Oxobutanoate + Ammonia
   C17234_2-Aminobut-2-enoate + C00001 ⇌ C00014_Ammonia + C00109_2-Oxobutanoate  (cytoplasmic)

9. 5-Hydroxyisourate + H+ + H2O => (S)-Allantoin + CO2
   C11821_5-Hydroxyisourate + C00001 → C02350_(S)-Allantoin + C00011  (cytoplasmic)

10. Carbamate => Ammonia + CO2, EC 4.2.1.104, 3.5.1.110
   C01563_Carbamate → C00014_Ammonia + C00011  (cytoplasmic)

11. L-2-Amino-3-oxobutanoic acid => Aminoacetone + CO2, EC 1.1.1.381
   C03508_L-2-Amino-3-oxobutanoic acid → C01888_Aminoacetone + C00011  (cytoplasmic)
   Genes: CPAR2_400990

12. L-2-Aminoadipate 6-semialdehyde => (S)-2,3,4,5-Tetrahydropyridine-2-carboxylate + H2O, EC 1.2.1.31, 1.4.1.18
   C04076_L-2-Aminoadipate 6-semialdehyde → C00450_(S)-2,3,4,5-Tetrahydropyridine-2-carboxylate + C00001  (cytoplasmic)
   Genes: CPAR2_108400

13. dTDP-2,6-dideoxy-D-glycero-hex-2-enos-4-ulose <=> dTDP-3,4-dioxo-2,6-dideoxy-D-glucose, EC 4.2.1.159
   C11930_dTDP-2,6-dideoxy-D-glycero-hex-2-enos-4-ulose ⇌ C06620_dTDP-3,4-dioxo-2,6-dideoxy-D-glucose  (cytoplasmic)

14. Dehydroalanine <=> 2-Iminopropanoate, EC 4.3.1.17
   C02218_Dehydroalanine ⇌ C20904_2-Iminopropanoate  (cytoplasmic)
   Genes: CPAR2_400460 or CPAR2_213940

15. 2,5-Diaminopyrimidine nucleoside triphosphate <=> 2,5-Diamino-6-(5'-triphosphoryl-3',4'-trihydroxy-2'-oxopentyl)-amino-4-oxopyrimidine, EC 3.5.4.16
   C05923_2,5-Diaminopyrimidine nucleoside triphosphate ⇌ C06148_2,5-Diamino-6-(5'-triphosphoryl-3',4'-trihydroxy-2'-oxopentyl)-amino-4-oxopyrimidine  (cytoplasmic)
   Genes: CPAR2_101130

16. 2,5-Diamino-6-(5'-triphosphoryl-3',4'-trihydroxy-2'-oxopentyl)-amino-4-oxopyrimidine => 7,8-Dihydroneopterin 3'-triphosphate + H2O, EC 3.5.4.16
   C06148_2,5-Diamino-6-(5'-triphosphoryl-3',4'-trihydroxy-2'-oxopentyl)-amino-4-oxopyrimidine → C04895_7,8-Dihydroneopterin 3'-triphosphate + C00001  (cytoplasmic)
   Genes: CPAR2_101130

17. Dehydroalanine <=> 2-Iminopropanoate, EC 4.3.1.17
   C02218_Dehydroalanine ⇌ C20904_2-Iminopropanoate  (peroxisome)
   Genes: CPAR2_213940 or CPAR2_400460

18. 2-Iminopropanoate + H2O <=> Pyruvate + Ammonia, EC 4.3.1.17
   C00001 + C20904_2-Iminopropanoate ⇌ C00014_Ammonia + C00022_Pyruvate  (peroxisome)
   Genes: CPAR2_400460 or CPAR2_213940

19. Glutathione + Formaldehyde => S-(Hydroxymethyl)glutathione, EC 4.4.1.22
   C00051_Glutathione + C00067_Formaldehyde → C14180_S-(Hydroxymethyl)glutathione  (cytoplasmic)

20. (2S)-2-Isopropyl-3-oxosuccinate => 4-Methyl-2-oxopentanoate + CO2, EC 1.1.1.85
   C04236_(2S)-2-Isopropyl-3-oxosuccinate → C00233_4-Methyl-2-oxopentanoate + C00011  (cytoplasmic)
   Genes: CPAR2_805510

21. Trypanothione + Tryparedoxin disulfide <=> Trypanothione disulfide + Tryparedoxin
   C02090_Trypanothione + C16664_Tryparedoxin disulfide ⇌ C16663_Tryparedoxin + C03170_Trypanothione disulfide + 2 C00080_H+  (cytoplasmic)

22. Ascorbate + 2 Ferricytochrome c <=> Dehydroascorbate + 2 Ferrocytochrome c + 2 H+, EC 1.3.2.3
   C00072_Ascorbate + 2 C00125_Ferricytochrome c ⇌ 2 C00126_Ferrocytochrome c + C05422_Dehydroascorbate + 2 C00080_H+  (cytoplasmic)

23. Trypanothione + Dehydroascorbate <=> Trypanothione disulfide + Ascorbate
   C02090_Trypanothione + C05422_Dehydroascorbate ⇌ C03170_Trypanothione disulfide + C00072_Ascorbate  (cytoplasmic)

Genes: CPAR2_101130, CPAR2_400990, CPAR2_104810, CPAR2_213940, CPAR2_304120, CPAR2_400460, CPAR2_108400, CPAR2_805510

Subsystem: Spontaneous